Organism: Rattus norvegicus
Category: Metabolite Pathway / Metabolic
Propagated by homology from SMP0024580

Reactions among these elements
1. Dihydroxyacetone phosphate + NADH => Glycerol 3-phosphate + NAD; catalyst: Glycerol-3-phosphate dehydrogenase [NAD(+)], cytoplasmic
2. γ-Linolenoyl-CoA + Glycerol 3-phosphate => Coenzyme A + LysoPA(18:3(6Z,9Z,12Z)/0:0); catalyst: Glycerol-3-phosphate acyltransferase (Gpat2)
3. LysoPA(18:3(6Z,9Z,12Z)/0:0) + Nervonoyl-CoA => Coenzyme A + PA(18:3(6Z,9Z,12Z)/24:1(15Z)); catalyst: 1-Acyl-sn-glycerol-3-phosphate acyltransferase
4. PA(18:3(6Z,9Z,12Z)/24:1(15Z)) + Water => DG(18:3(6Z,9Z,12Z)/24:1(15Z)/0:0) + Phosphate; catalyst: Phosphatidate phosphatase
5. DG(18:3(6Z,9Z,12Z)/24:1(15Z)/0:0) + Docosadienoyl-CoA => TG(18:3(6Z,9Z,12Z)/24:1(15Z)/22:2(13Z,16Z)) + Coenzyme A; catalyst: Diacylglycerol O-acyltransferase

Proteins
Glycerol-3-phosphate dehydrogenase [NAD(+)], cytoplasmic (Gpd1, Q5I0F4)

Metabolites
Coenzyme A; DG(18:3(6Z,9Z,12Z)/24:1(15Z)/0:0); Dihydroxyacetone phosphate; Docosadienoyl-CoA; Glycerol 3-phosphate; Hydrogen Ion; LysoPA(18:3(6Z,9Z,12Z)/0:0); NAD; NADH; Nervonoyl-CoA; PA(18:3(6Z,9Z,12Z)/24:1(15Z)); Phosphate; TG(18:3(6Z,9Z,12Z)/24:1(15Z)/22:2(13Z,16Z)); Water; γ-Linolenoyl-CoA

Description
A triglyceride (TG, triacylglycerol, TAG, or triacylglyceride) is an ester derived from glycerol and three fatty acids. Triglycerides are the main constituents of body fat in humans and other animals, as well as vegetable fat. They are also present in the blood to enable the bidirectional transference of adipose fat and blood glucose from the liver, and are a major component of human skin oils. (Wikipedia) De novo biosynthesis of triglycerides is also known as the phosphatidic acid pathway, and it is mainly associated with the liver and adipose tissue. All membrane-localized enzymes are coloured dark green in the image. First, dihydroxyacetone phosphate (or glycerone phosphate) from glycolysis is used by the cytosolic enzyme glycerol-3-phosphate dehydrogenase [NAD(+)] to synthesize sn-glycerol 3-phosphate. Second, the mitochondrial outer membrane enzyme glycerol-3-phosphate acyltransferase esterifies an acyl-group to the sn-1 position of sn-glycerol 3-phosphate to form 1-acyl-sn-glycerol 3-phosphate (lysophosphatidic acid or LPA). The next three steps are localized to the endoplasmic reticulum membrane. The enzyme 1-acyl-sn-glycerol-3-phosphate acyltransferase converts LPA into phosphatidic acid (1,2-diacyl-sn-glycerol 3-phosphate) by esterifying an acyl-group to the sn-2 position of the glycerol backbone. Next, magnesium-dependent phosphatidate phosphatase catalyzes the conversion of phosphatidic acid into diacylglycerol. Last, the enzyme diacylglycerol O-acyltransferase synthesizes triacylglycerol from diacylglycerol and a fatty acyl-CoA.

References
PMID 15057822, PMID 22673903

Pathway: De Novo Triacylglycerol Biosynthesis TG(18:3(6Z,9Z,12Z)/24:1(15Z)/22:2(13Z,16Z)) (SMP0173239)